D-Amino acid metabolism - Pyrococcus sp. NA2
KEGG pathway pyn00470
Organism: Pyrococcus sp. NA2 (Prokaryotes > Archaea > Methanobacteriota > Pyrococcus)
The steps and any description are KEGG's general ones. This genome's genes are matched to them by orthology.
Class: Metabolism > Metabolism of other amino acids

## Reactions
L-Aspartate <=> D-Aspartate (R00491, EC 5.1.1.13). Catalysed by aspartate racemase: PNA2_0339, PNA2_1283.
D-Glutamine => D-Glutamate. D-Glutamine + H2O <=> D-Glutamate + Ammonia (R01579, EC 3.5.1.2). Catalysed by phosphoribosylformylglycinamidine synthase subunit PurQ / glutaminase: PNA2_0854.

## Compounds on the reference map, across all species
Pyruvate; L-Glutamate; 2-Oxoglutarate; Oxaloacetate; Glycine; L-Alanine; L-Lysine; L-Aspartate; L-Arginine; L-Glutamine; L-Serine; L-Methionine; L-Ornithine; L-Phenylalanine; Acetaldehyde; L-Cysteine; D-Alanine; Putrescine; L-Histidine; L-Proline; Phenylpyruvate; L-Threonine; D-Glutamate; D-Aspartate; 5-Aminopentanoate; 2,5-Dioxopentanoate; D-Ornithine; N-Acetyl-L-glutamate; LL-2,6-Diaminoheptanedioate; meso-2,6-Diaminoheptanedioate; UDP-N-acetylmuramoyl-L-alanyl-D-glutamate; D-Lysine; D-Serine; D-Proline; D-Arginine; D-Cysteine; D-Glutamine; D-Threonine; D-Methionine; D-Alanyl-D-alanine; 5-Amino-2-oxopentanoic acid; Hydroxyproline; 4-Methylthio-2-oxobutanoic acid; Bacitracin; Cadaverine; D-Lombricine; 5-Oxo-D-proline; D-Phenylalanine; N-Phospho-D-lombricine; 6-Amino-2-oxohexanoate; 2-Amino-4-oxopentanoic acid; cis-4-Hydroxy-D-proline; 1-Pyrroline-2-carboxylate; 5-Guanidino-2-oxopentanoate; 5-D-Glutamyl-D-glutamyl-peptide; (2R,4S)-2,4-Diaminopentanoate; O-D-Alanyl-poly(ribitol phosphate); 1-Pyrroline-4-hydroxy-2-carboxylate; D-Alanyl-alanyl-poly(glycerolphosphate); (2R,5S)-2,5-Diaminohexanoate; N-Acetyl-D-phenylalanine; 2-Amino-5-oxohexanoate; Linatine; 2-Oxo-4-hydroxy-5-aminovalerate; Pyrrole-2-carboxylate; D-Histidine; Staphylopine; (2S)-2-Amino-4-{[(1R)-1-carboxy-2-(1H-imidazol-4-yl)ethyl]amino}butanoate; N-Acetyl-D-glutamate

## Related pathways
Glycolysis / Gluconeogenesis; Citrate cycle (TCA cycle); Alanine, aspartate and glutamate metabolism; Glycine, serine and threonine metabolism; Cysteine and methionine metabolism; Lysine biosynthesis; Arginine and proline metabolism; Phenylalanine metabolism; Pyruvate metabolism
